Biosynthesis of secondary metabolites - Mycoplasma mycoides subsp. mycoides izsam_mm5713
KEGG pathway mmyi01110
Organism: Mycoplasma mycoides subsp. mycoides izsam_mm5713 (Prokaryotes > Bacteria > Mycoplasmatota > Mycoplasma)
Derived from the reference map by orthology, which does not show that the pathway is active here.
Class: Pathway map

[Reactions]
* Glycine <=> L-Serine. 5,10-Methylenetetrahydrofolate + Glycine + H2O <=> Tetrahydrofolate + L-Serine (R00945, EC 2.1.2.1). Catalysed by glycine hydroxymethyltransferase: glyA (mycmycITA_00944).
* Glycine <=> Ammonia. Glycine + Tetrahydrofolate + NAD+ <=> 5,10-Methylenetetrahydrofolate + Ammonia + CO2 + NADH + H+ (R01221, EC 1.4.1.27). Catalysed by dihydrolipoyl dehydrogenase: mycmycITA_00295, trxB_1 (mycmycITA_00578).
* 5-Amino-6-(5'-phospho-D-ribitylamino)uracil <=> 5-Amino-6-(1-D-ribitylamino)uracil. 5-Amino-6-(5'-phospho-D-ribitylamino)uracil + H2O <=> 5-Amino-6-(1-D-ribitylamino)uracil + Orthophosphate (R07280, EC 3.1.3.104). Catalysed by 5-amino-6-(5-phospho-D-ribitylamino)uracil phosphatase: mycmycITA_00266, mycmycITA_00864.
* Riboflavin <=> FMN. ATP + Riboflavin <=> ADP + FMN (R00549, EC 2.7.1.26). Catalysed by riboflavin kinase / FMN adenylyltransferase: mycmycITA_00107, ribF (mycmycITA_00364).
* FMN <=> FAD. ATP + FMN <=> Diphosphate + FAD (R00161, EC 2.7.7.2). Catalysed by riboflavin kinase / FMN adenylyltransferase: mycmycITA_00107, ribF.
* D-Fructose 6-phosphate <=> D-Mannose 6-phosphate. D-Mannose 6-phosphate <=> D-Fructose 6-phosphate (R00772, EC 5.3.1.8). Catalysed by mannose-6-phosphate isomerase: yvyI (mycmycITA_00533).
* Anthraniloyl-CoA <=> 2-Methylquinolin-4-ol. Anthraniloyl-CoA + 2 Malonyl-CoA <=> 2-Methylquinolin-4-ol + 3 CO2 + 3 CoA (R12049, EC 2.3.1.-). Catalysed by acyl carrier protein: mycmycITA_00731.
* L-Methionine <=> S-Adenosyl-L-methionine. Orthophosphate + Diphosphate + S-Adenosyl-L-methionine <=> ATP + L-Methionine + H2O (R00177, EC 2.5.1.6). Catalysed by S-adenosylmethionine synthetase: metK (mycmycITA_00530).
* Phosphoenolpyruvate + Glycerone <=> Pyruvate + Glycerone phosphate (R01012, EC 2.7.1.121). Catalysed by phosphoenolpyruvate---glycerone phosphotransferase subunit DhaK: dhaK (mycmycITA_00789).
* Pyruvate <=> Phosphoenolpyruvate. ATP + Pyruvate <=> ADP + Phosphoenolpyruvate (R00200, EC 2.7.1.40). Catalysed by pyruvate kinase: pyk (mycmycITA_00288).
* Pyruvate <=> Acetyl-CoA. Pyruvate + CoA + NAD+ <=> Acetyl-CoA + CO2 + NADH + H+ (R00209, EC 1.2.1.104). Catalysed by pyruvate dehydrogenase E1 component subunit alpha: pdhA (mycmycITA_00292); pyruvate dehydrogenase E1 component subunit beta: pdhB (mycmycITA_00293); dihydrolipoyl dehydrogenase: mycmycITA_00295, trxB_1; pyruvate dehydrogenase E2 component (dihydrolipoyllysine-residue acetyltransferase): pdhC (mycmycITA_00294).
* 2-Oxoglutarate <=> Succinyl-CoA. 2-Oxoglutarate + CoA + NAD+ <=> Succinyl-CoA + CO2 + NADH + H+ (R08549, EC 1.2.1.105). Catalysed by dihydrolipoyl dehydrogenase: mycmycITA_00295, trxB_1.
* 3-Phospho-D-glycerate <=> 3-Phospho-D-glyceroyl phosphate. ATP + 3-Phospho-D-glycerate <=> ADP + 3-Phospho-D-glyceroyl phosphate (R01512, EC 2.7.2.3). Catalysed by phosphoglycerate kinase: pgk (mycmycITA_00717).
* L-Serine <=> Pyruvate. L-Serine <=> Pyruvate + Ammonia (R00220, EC 4.3.1.19). Catalysed by threonine dehydratase: ilvA (mycmycITA_00126).
* L-Cystathionine <=> L-Homocysteine. L-Cystathionine + H2O <=> L-Homocysteine + Ammonia + Pyruvate (R01286, EC 4.4.1.13). Catalysed by cysteine-S-conjugate beta-lyase: patB_1 (mycmycITA_00836), patB_2 (mycmycITA_00848).
* 2-Phospho-D-glycerate <=> Phosphoenolpyruvate. 2-Phospho-D-glycerate <=> Phosphoenolpyruvate + H2O (R00658, EC 4.2.1.11). Catalysed by enolase 1/2/3: eno (mycmycITA_00280).
* 2-Phospho-D-glycerate <=> 3-Phospho-D-glycerate (R01518, EC 5.4.2.12). Catalysed by 2,3-bisphosphoglycerate-independent phosphoglycerate mutase: pgm (mycmycITA_00865).
* Ammonia <=> Carbamoyl phosphate. ATP + Ammonia + HCO3- <=> ADP + Carbamoyl phosphate + H2O (R00150, EC 2.7.2.2). Catalysed by carbamate kinase: mycmycITA_00740, mycmycITA_00910, mycmycITA_00921, mycmycITA_00928.
* ATP + Glycerol <=> ADP + sn-Glycerol 3-phosphate (R00847, EC 2.7.1.30). Catalysed by glycerol kinase: glpK (mycmycITA_00285).
* Phosphatidate <=> CDP-diacylglycerol. CTP + Phosphatidate <=> Diphosphate + CDP-diacylglycerol (R01799, EC 2.7.7.41). Catalysed by phosphatidate cytidylyltransferase: cdsA (mycmycITA_00384).
* Phosphatidate <=> 1-Acyl-sn-glycerol 3-phosphate. Phosphatidate + CoA <=> 1-Acyl-sn-glycerol 3-phosphate + Acyl-CoA (R02241, EC 2.3.1.51). Catalysed by 1-acyl-sn-glycerol-3-phosphate acyltransferase: plsC (mycmycITA_00613).
* sn-Glycerol 3-phosphate <=> Glycerone phosphate. sn-Glycerol 3-phosphate + NAD+ <=> Glycerone phosphate + NADH + H+ (R00842, EC 1.1.1.94). Catalysed by glycerol-3-phosphate dehydrogenase (NAD(P)+): gpsA (mycmycITA_00443).
* sn-Glycerol 3-phosphate <=> Glycerone phosphate. sn-Glycerol 3-phosphate + NADP+ <=> Glycerone phosphate + NADPH + H+ (R00844, EC 1.1.1.94). Catalysed by glycerol-3-phosphate dehydrogenase (NAD(P)+): gpsA.
* sn-Glycerol 3-phosphate <=> Glycerone phosphate. sn-Glycerol 3-phosphate + FAD <=> Glycerone phosphate + FADH2 (R00848, EC 1.1.5.3). Catalysed by glycerol-3-phosphate dehydrogenase: glpD (mycmycITA_00286).
* sn-Glycerol 3-phosphate <=> 1-Acyl-sn-glycerol 3-phosphate. Acyl phosphate + sn-Glycerol 3-phosphate <=> 1-Acyl-sn-glycerol 3-phosphate + Orthophosphate (R12241, EC 2.3.1.275). Catalysed by acyl phosphate:glycerol-3-phosphate acyltransferase: plsY (mycmycITA_00124).
* D-Ribulose 5-phosphate <=> D-Xylulose 5-phosphate (R01529, EC 5.1.3.1). Catalysed by ribulose-phosphate 3-epimerase: mycmycITA_00330, mycmycITA_00428.
* D-Fructose 6-phosphate <=> D-Fructose 1,6-bisphosphate. ATP + D-Fructose 6-phosphate <=> ADP + D-Fructose 1,6-bisphosphate (R00756, EC 2.7.1.11). Catalysed by 6-phosphofructokinase 1: pfkA (mycmycITA_00287).
* D-Fructose 1,6-bisphosphate <=> Glycerone phosphate + D-Glyceraldehyde 3-phosphate (R01068, EC 4.1.2.13). Catalysed by fructose-bisphosphate aldolase, class II: fba_1 (mycmycITA_00155).
* D-Glyceraldehyde 3-phosphate <=> Glycerone phosphate (R01015, EC 5.3.1.1). Catalysed by triosephosphate isomerase (TIM): tpiA (mycmycITA_00863).
* D-Glyceraldehyde 3-phosphate <=> 3-Phospho-D-glyceroyl phosphate. D-Glyceraldehyde 3-phosphate + Orthophosphate + NAD+ <=> 3-Phospho-D-glyceroyl phosphate + NADH + H+ (R01061, EC 1.2.1.12). Catalysed by glyceraldehyde 3-phosphate dehydrogenase (phosphorylating): gap (mycmycITA_00718).
* D-Glyceraldehyde 3-phosphate + D-Fructose 6-phosphate <=> D-Erythrose 4-phosphate + D-Xylulose 5-phosphate. D-Fructose 6-phosphate + D-Glyceraldehyde 3-phosphate <=> D-Erythrose 4-phosphate + D-Xylulose 5-phosphate (R01067, EC 2.2.1.1). Catalysed by transketolase: tkt (mycmycITA_00401).
* D-Glyceraldehyde 3-phosphate + Sedoheptulose 7-phosphate <=> D-Xylulose 5-phosphate + D-Ribose 5-phosphate. Sedoheptulose 7-phosphate + D-Glyceraldehyde 3-phosphate <=> D-Ribose 5-phosphate + D-Xylulose 5-phosphate (R01641, EC 2.2.1.1). Catalysed by transketolase: tkt.
* D-Ribose 5-phosphate <=> 5-Phospho-alpha-D-ribose 1-diphosphate. ATP + D-Ribose 5-phosphate <=> AMP + 5-Phospho-alpha-D-ribose 1-diphosphate (R01049, EC 2.7.6.1). Catalysed by ribose-phosphate pyrophosphokinase: prs (mycmycITA_01005).
* D-Ribose 5-phosphate <=> D-Ribulose 5-phosphate (R01056, EC 5.3.1.6). Catalysed by ribose 5-phosphate isomerase B: mycmycITA_00945.
* 2-Oxoadipate <=> Glutaryl-CoA. 2-Oxoadipate + CoA + NAD+ <=> Glutaryl-CoA + CO2 + NADH + H+ (R01933, EC 1.2.1.-). Catalysed by dihydrolipoyl dehydrogenase: mycmycITA_00295, trxB_1.
* Agmatine <=> N-Carbamoylputrescine. Agmatine + H2O <=> N-Carbamoylputrescine + Ammonia (R01416, EC 3.5.3.12). Catalysed by agmatine deiminase: aguA (mycmycITA_00741).
* D-Glucose 1-phosphate <=> alpha-D-Glucose 6-phosphate (R00959, EC 5.4.2.2). Catalysed by phosphoglucomutase: pgcA (mycmycITA_00869).
* alpha-D-Glucose 6-phosphate <=> beta-D-Glucose 6-phosphate (R02739, EC 5.3.1.9). Catalysed by glucose-6-phosphate isomerase: pgi (mycmycITA_00543).
* alpha-D-Glucose 6-phosphate <=> beta-D-Fructose 6-phosphate (R02740, EC 5.3.1.9). Catalysed by glucose-6-phosphate isomerase: pgi.
* alpha-D-Glucose 6-phosphate <=> D-Fructose 6-phosphate (R13199, EC 5.3.1.9). Catalysed by glucose-6-phosphate isomerase: pgi.
* D-Glucose 1-phosphate <=> D-Glucose 6-phosphate (R08639, EC 5.4.2.2). Catalysed by phosphoglucomutase: pgcA.
* D-Glucose 6-phosphate <=> D-Glucose. ATP + D-Glucose <=> ADP + D-Glucose 6-phosphate (R00299, EC 2.7.1.2). Catalysed by glucokinase: glcK_1 (mycmycITA_00908), glcK_2 (mycmycITA_00920), glcK_3 (mycmycITA_00927).
* D-Glucose 6-phosphate <=> D-Fructose 6-phosphate (R00771, EC 5.3.1.9). Catalysed by glucose-6-phosphate isomerase: pgi.
* L-Threonine <=> 2-Oxobutanoate. L-Threonine <=> 2-Oxobutanoate + Ammonia (R00996, EC 4.3.1.19). Catalysed by threonine dehydratase: ilvA.
* Aminofructose 6-phosphate <=> Iminoerythrose 4-phosphate. Aminofructose 6-phosphate + D-Ribose 5-phosphate <=> Iminoerythrose 4-phosphate + Sedoheptulose 7-phosphate (R06590, EC 2.2.1.1). Catalysed by transketolase: tkt.
* AMP <=> ADP. ATP + AMP <=> 2 ADP (R00127, EC 2.7.4.3). Catalysed by adenylate kinase: adk (mycmycITA_00767).
* Xanthosine 5'-phosphate <=> Xanthine. Xanthosine 5'-phosphate + Diphosphate <=> Xanthine + 5-Phospho-alpha-D-ribose 1-diphosphate (R02142, EC 2.4.2.8). Catalysed by hypoxanthine phosphoribosyltransferase: hpt_1 (mycmycITA_00283), hpt_2 (mycmycITA_00889).
* Xanthosine <=> Xanthine. Xanthosine + Orthophosphate <=> Xanthine + alpha-D-Ribose 1-phosphate (R02297, EC 2.4.2.1). Catalysed by purine-nucleoside phosphorylase: mycmycITA_00875.
* L-Asparagine <=> L-Aspartate. ATP + L-Aspartate + Ammonia <=> AMP + Diphosphate + L-Asparagine (R00483, EC 6.3.1.1). Catalysed by aspartate--ammonia ligase: asnA (mycmycITA_01070).
* (S)-Lactate <=> Pyruvate. (S)-Lactate + NAD+ <=> Pyruvate + NADH + H+ (R00703, EC 1.1.1.27). Catalysed by L-lactate dehydrogenase: ldh (mycmycITA_00566).
* beta-D-Glucose <=> beta-D-Glucose 6-phosphate. ATP + beta-D-Glucose <=> ADP + beta-D-Glucose 6-phosphate (R01600, EC 2.7.1.2). Catalysed by glucokinase: glcK_1, glcK_2, glcK_3.
* Apo-[acyl-carrier protein] <=> Acyl-carrier protein. CoA + Apo-[acyl-carrier protein] <=> Adenosine 3',5'-bisphosphate + Acyl-carrier protein (R01625, EC 2.7.8.7). Catalysed by holo-[acyl-carrier protein] synthase: mycmycITA_00614.
* alpha-D-Glucose <=> alpha-D-Glucose 6-phosphate. ATP + alpha-D-Glucose <=> ADP + alpha-D-Glucose 6-phosphate (R01786, EC 2.7.1.2). Catalysed by glucokinase: glcK_1, glcK_2, glcK_3.
* 1-(5'-Phosphoribosyl)-5-amino-4-(N-succinocarboxamide)-imidazole <=> 1-(5'-Phosphoribosyl)-5-amino-4-imidazolecarboxamide. 1-(5'-Phosphoribosyl)-5-amino-4-(N-succinocarboxamide)-imidazole <=> Fumarate + 1-(5'-Phosphoribosyl)-5-amino-4-imidazolecarboxamide (R04559, EC 4.3.2.2). Catalysed by adenylosuccinate lyase: purB_hpt (mycmycITA_00890).
* UDP-glucose <=> D-Glucose 1-phosphate. UTP + D-Glucose 1-phosphate <=> Diphosphate + UDP-glucose (R00289, EC 2.7.7.9). Catalysed by UTP--glucose-1-phosphate uridylyltransferase: galU_1 (mycmycITA_00112), galU_3 (mycmycITA_00117), galU_5 (mycmycITA_00122), galU_6 (mycmycITA_01044).
* Enzyme N6-(dihydrolipoyl)lysine + NAD+ <=> Enzyme N6-(lipoyl)lysine + NADH + H+ (R07618, EC 1.8.1.4). Catalysed by dihydrolipoyl dehydrogenase: mycmycITA_00295, trxB_1.
* Sinigrin-6-phosphate + H2O <=> Allyl isothiocyanate + Sulfate + D-Glucose 6-phosphate (R13792, EC 3.2.1.86). Catalysed by 6-phospho-beta-glucosidase: gmuD (mycmycITA_00880).

[Other genes on the map]
* plsX (mycmycITA_00518): glycerol-3-phosphate acyltransferase PlsX [K03621; EC 2.3.1.274]
